One subsystem of ecModel (SysBioChalmers/EnzymeConstrained_humanModels), a genome-scale metabolic model of Homo sapiens: 5660 reactions and 572 genes (part 10 of 26).

reaction | equation | compartment | EC | gene rule | PMID
Transport of Bile Acid, Sulfochenodeoxycholate, Active Transport | ATP [cytosol] + H2O [cytosol] + sulfochenodeoxycholate [cytosol] => ADP [cytosol] + H+ [cytosol] + Pi [cytosol] + sulfochenodeoxycholate [extracellular] | several | - | ABCC2 or ABCC3 or ABCG2 or ABCC4 | -
HMR_5439 | 2 Na+ [extracellular] + sulfochenodeoxycholate [extracellular] => 2 Na+ [cytosol] + sulfochenodeoxycholate [cytosol] | several | - | SLC10A1 or SLC10A2 | -
Chenodeoxycholic acid 3-sulfate transport via bicarbonate countertransport | HCO3- [cytosol] + sulfochenodeoxycholate [extracellular] => HCO3- [extracellular] + sulfochenodeoxycholate [cytosol] | several | - | SLCO1B3 or SLCO1B1 | -
Resistance-Nodulation-Cell Division (Rnd) Tcdb:2.A.60.1.14 | HCO3- [cytosol] + S-glutathionyl-2-4-dinitrobenzene [cytosol] + Chenodeoxycholate [extracellular] => HCO3- [extracellular] + S-glutathionyl-2-4-dinitrobenzene [extracellular] + Chenodeoxycholate [cytosol] | several | - | SLCO1A2 | -
Resistance-Nodulation-Cell Division (Rnd) Tcdb:2.A.60.1.14 | HCO3- [cytosol] + S-glutathionyl-ethacrynic acid [cytosol] + Chenodeoxycholate [extracellular] => HCO3- [extracellular] + S-glutathionyl-ethacrynic acid [extracellular] + Chenodeoxycholate [cytosol] | several | - | SLCO1A2 | -
Resistance-Nodulation-Cell Division (Rnd) Tcdb:2.A.60.1.5 | HCO3- [cytosol] + S-glutathionyl-ethacrynic acid [cytosol] + 10-HETE [extracellular] => 10-HETE [cytosol] + HCO3- [extracellular] + S-glutathionyl-ethacrynic acid [extracellular] | several | - | SLCO1B1 | -
Resistance-Nodulation-Cell Division (Rnd) Tcdb:2.A.60.1.2 | GSH [cytosol] + HCO3- [cytosol] + 10-HETE [extracellular] => 10-HETE [cytosol] + GSH [extracellular] + HCO3- [extracellular] | several | - | SLCO2A1 | -
Transport by OATP1B Carriers into Extracellular Space | coproporphyrin I [extracellular] + HCO3- [cytosol] => coproporphyrin I [cytosol] + HCO3- [extracellular] | several | - | SLCO1B3 or SLCO1B1 | -
Transport by Atb Binding Cassette Transporter ABCc2 into Extracellular Space | ATP [cytosol] + coproporphyrin I [cytosol] + H2O [cytosol] => ADP [cytosol] + coproporphyrin I [extracellular] + H+ [cytosol] + Pi [cytosol] | several | 3.6.3.44 | ABCC2 | -
Transport by OATP1B Carriers into Extracellular Space | coproporphyrin III [extracellular] + HCO3- [cytosol] => coproporphyrin III [cytosol] + HCO3- [extracellular] | several | 3.6.3.44 | SLCO1B3 or SLCO1B1 or SLCO2B1 | -
Transport by Atb Binding Cassette Transporter ABCc2 into Extracellular Space | ATP [cytosol] + coproporphyrin III [cytosol] + H2O [cytosol] => ADP [cytosol] + coproporphyrin III [extracellular] + H+ [cytosol] + Pi [cytosol] | several | - | ABCC2 or ABCB6 | -
Taurocholic acid 3-sulfate transport via bicarbonate countertransport | HCO3- [cytosol] + Taurocholic acid 3-sulfate [extracellular] => HCO3- [extracellular] + Taurocholic acid 3-sulfate [cytosol] | several | - | SLCO1B3 or SLCO1B1 | -
Taurocholic acid 3-sulfate ABC bile acid transporter | ATP [cytosol] + H2O [cytosol] + Taurocholic acid 3-sulfate [cytosol] => ADP [cytosol] + H+ [cytosol] + Pi [cytosol] + Taurocholic acid 3-sulfate [extracellular] | several | - | ABCC2 or ABCC3 or ABCG2 or ABCC4 | -
Taurochenodeoxycholic acid 3-sulfate transport via bicarbonate countertransport | HCO3- [cytosol] + Taurochenodeoxycholic acid 3-sulfate [extracellular] => HCO3- [extracellular] + Taurochenodeoxycholic acid 3-sulfate [cytosol] | several | - | SLCO1B3 or SLCO1B1 | -
Taurochenodeoxycholic acid 3-sulfate ABC bile acid transporter | ATP [cytosol] + H2O [cytosol] + Taurochenodeoxycholic acid 3-sulfate [cytosol] => ADP [cytosol] + H+ [cytosol] + Pi [cytosol] + Taurochenodeoxycholic acid 3-sulfate [extracellular] | several | - | ABCC2 or ABCC3 or ABCG2 or ABCC4 | -
Taurodeoxycholic acid 3-sulfate transport via bicarbonate countertransport | HCO3- [cytosol] + Taurodeoxycholic acid 3-sulfate [extracellular] => HCO3- [extracellular] + Taurodeoxycholic acid 3-sulfate [cytosol] | several | - | SLCO1B3 or SLCO1B1 | -
Taurodeoxycholic acid 3-sulfate ABC bile acid transporter | ATP [cytosol] + H2O [cytosol] + Taurodeoxycholic acid 3-sulfate [cytosol] => ADP [cytosol] + H+ [cytosol] + Pi [cytosol] + Taurodeoxycholic acid 3-sulfate [extracellular] | several | - | ABCC2 or ABCC3 or ABCG2 or ABCC4 | -
taurohyocholic acid transport via bicarbonate countertransport | HCO3- [cytosol] + Taurohyocholic acid; N-(3alpha,6alpha,7alpha-Trihydroxy-5beta-cholan-24-oyl)taurine [extracellular] => HCO3- [extracellular] + Taurohyocholic acid; N-(3alpha,6alpha,7alpha-Trihydroxy-5beta-cholan-24-oyl)taurine [cytosol] | several | - | SLCO1B3 or SLCO1B1 or SLC51A or SLC51B | -
taurohyocholic acid ABC bile acid transporter | ATP [cytosol] + H2O [cytosol] + Taurohyocholic acid; N-(3alpha,6alpha,7alpha-Trihydroxy-5beta-cholan-24-oyl)taurine [cytosol] => ADP [cytosol] + H+ [cytosol] + Pi [cytosol] + Taurohyocholic acid; N-(3alpha,6alpha,7alpha-Trihydroxy-5beta-cholan-24-oyl)taurine [extracellular] | several | - | ABCC2 or ABCB11 or ABCC3 | -
taurohyocholic acid transport via sodium cotransport | 2 Na+ [extracellular] + Taurohyocholic acid; N-(3alpha,6alpha,7alpha-Trihydroxy-5beta-cholan-24-oyl)taurine [extracellular] => 2 Na+ [cytosol] + Taurohyocholic acid; N-(3alpha,6alpha,7alpha-Trihydroxy-5beta-cholan-24-oyl)taurine [cytosol] | several | - | SLC10A1 or SLC10A2 | -
Tauroursodeoxycholic acid 3-sulfate transport via bicarbonate countertransport | HCO3- [cytosol] + Tauroursodeoxycholic acid 3-sulfate [extracellular] => HCO3- [extracellular] + Tauroursodeoxycholic acid 3-sulfate [cytosol] | several | - | SLCO1B3 or SLCO1B1 | -
Tauroursodeoxycholic acid 3-sulfate ABC bile acid transporter | ATP [cytosol] + H2O [cytosol] + Tauroursodeoxycholic acid 3-sulfate [cytosol] => ADP [cytosol] + H+ [cytosol] + Pi [cytosol] + Tauroursodeoxycholic acid 3-sulfate [extracellular] | several | - | ABCC2 or ABCC3 or ABCG2 or ABCC4 | -
Ursocholic acid transport via bicarbonate countertransport | HCO3- [cytosol] + Ursocholic acid; 3alpha,7beta,12alpha-Trihydroxy-5beta-cholan-24-oic acid; 3alpha,7beta,12alpha-Trihydroxy-5beta-cholanic acid; 7beta-Hydroxyisocholic acid; 7-Epicholic acid [extracellular] => HCO3- [extracellular] + Ursocholic acid; 3alpha,7beta,12alpha-Trihydroxy-5beta-cholan-24-oic acid; 3alpha,7beta,12alpha-Trihydroxy-5beta-cholanic acid; 7beta-Hydroxyisocholic acid; 7-Epicholic acid [cytosol] | several | - | SLCO1B3 or SLCO1B1 or SLC51A or SLC51B | -
Ursocholic acid ABC bile acid transporter | ATP [cytosol] + H2O [cytosol] + Ursocholic acid; 3alpha,7beta,12alpha-Trihydroxy-5beta-cholan-24-oic acid; 3alpha,7beta,12alpha-Trihydroxy-5beta-cholanic acid; 7beta-Hydroxyisocholic acid; 7-Epicholic acid [cytosol] => ADP [cytosol] + H+ [cytosol] + Pi [cytosol] + Ursocholic acid; 3alpha,7beta,12alpha-Trihydroxy-5beta-cholan-24-oic acid; 3alpha,7beta,12alpha-Trihydroxy-5beta-cholanic acid; 7beta-Hydroxyisocholic acid; 7-Epicholic acid [extracellular] | several | - | ABCC2 or ABCB11 or ABCC3 or ABCC4 | -
Ursocholic acid transport via sodium cotransport | 2 Na+ [extracellular] + Ursocholic acid; 3alpha,7beta,12alpha-Trihydroxy-5beta-cholan-24-oic acid; 3alpha,7beta,12alpha-Trihydroxy-5beta-cholanic acid; 7beta-Hydroxyisocholic acid; 7-Epicholic acid [extracellular] => 2 Na+ [cytosol] + Ursocholic acid; 3alpha,7beta,12alpha-Trihydroxy-5beta-cholan-24-oic acid; 3alpha,7beta,12alpha-Trihydroxy-5beta-cholanic acid; 7beta-Hydroxyisocholic acid; 7-Epicholic acid [cytosol] | several | - | SLC10A1 or SLC10A2 | -
Ursodeoxycholic acid 3-sulfate transport via bicarbonate countertransport | HCO3- [cytosol] + Ursodeoxycholic acid 3-sulfate [extracellular] => HCO3- [extracellular] + Ursodeoxycholic acid 3-sulfate [cytosol] | several | - | SLCO1B3 or SLCO1B1 | -
Ursodeoxycholic acid 3-sulfate ABC bile acid transporter | ATP [cytosol] + H2O [cytosol] + Ursodeoxycholic acid 3-sulfate [cytosol] => ADP [cytosol] + H+ [cytosol] + Pi [cytosol] + Ursodeoxycholic acid 3-sulfate [extracellular] | several | - | ABCC2 or ABCC3 or ABCG2 or ABCC4 | -
Ursodeoxycholic acid transport via bicarbonate countertransport | HCO3- [cytosol] + ursodeoxycholate [extracellular] => HCO3- [extracellular] + ursodeoxycholate [cytosol] | several | - | SLCO1B3 or SLCO1B1 or SLC51A or SLC51B | -
Transport of Bile Acid, Ursodeoxycholate, Active Transport | ATP [cytosol] + H2O [cytosol] + ursodeoxycholate [cytosol] => ADP [cytosol] + H+ [cytosol] + Pi [cytosol] + ursodeoxycholate [extracellular] | several | - | ABCC2 or ABCB11 or ABCC3 or ABCC4 | -
Ursodeoxycholic acid transport via sodium cotransport | 2 Na+ [extracellular] + ursodeoxycholate [extracellular] => 2 Na+ [cytosol] + ursodeoxycholate [cytosol] | several | - | SLC10A1 or SLC10A2 | -
Bicarbonate Transport (HCl/ (Hcl/NaHCO3 Exchange) (reversible) | chloride [extracellular] + H+ [extracellular] + HCO3- [cytosol] + Na+ [cytosol] => chloride [cytosol] + H+ [cytosol] + HCO3- [extracellular] + Na+ [extracellular] | several | - | SLC4A8 or SLC4A10 | -
HMR_6274 | prostaglandin I2 [cytosol] => prostaglandin I2 [extracellular] | several | - | SLC22A10 | -
(reversible) | prostaglandin I2 [extracellular] => prostaglandin I2 [cytosol] | several | - | SLC22A10 | -
HMR_6272 | prostaglandin G2 [cytosol] => prostaglandin G2 [extracellular] | several | - | SLC22A10 | -
(reversible) | prostaglandin G2 [extracellular] => prostaglandin G2 [cytosol] | several | - | SLC22A10 | -
HMR_6271 | prostaglandin F2beta [cytosol] => prostaglandin F2beta [extracellular] | several | - | SLC22A10 | -
(reversible) | prostaglandin F2beta [extracellular] => prostaglandin F2beta [cytosol] | several | - | SLC22A10 | -
Organic Anion Transporter 5 Utilized Transport | 10-HETE [extracellular] => 10-HETE [cytosol] | several | - | SLC22A10 | -
HMR_1035 | GSH [cytosol] => GSH [endoplasmic reticulum] | several | - | - | -
(reversible) | GSH [endoplasmic reticulum] => GSH [cytosol] | several | - | - | -
ATP-Binding Cassette (ABC) Tcdb:3.A.1.208.15 | ATP [cytosol] + GSH [cytosol] + H2O [cytosol] => ADP [cytosol] + GSH [extracellular] + H+ [cytosol] + Pi [cytosol] | several | 2.3.1.86 | ABCC5 | -
HMR_6270 | prostaglandin F1alpha [cytosol] => prostaglandin F1alpha [extracellular] | several | - | SLC22A10 | -
(reversible) | prostaglandin F1alpha [extracellular] => prostaglandin F1alpha [cytosol] | several | - | SLC22A10 | -
HMR_6267 | prostaglandin D3 [cytosol] => prostaglandin D3 [extracellular] | several | - | SLC22A10 | -
(reversible) | prostaglandin D3 [extracellular] => prostaglandin D3 [cytosol] | several | - | SLC22A10 | -
HMR_6265 | prostaglandin D1 [cytosol] => prostaglandin D1 [extracellular] | several | - | SLC22A10 | -
(reversible) | prostaglandin D1 [extracellular] => prostaglandin D1 [cytosol] | several | - | SLC22A10 | -
HMR_6264 | prostaglandin C2 [cytosol] => prostaglandin C2 [extracellular] | several | - | SLC22A10 | -
(reversible) | prostaglandin C2 [extracellular] => prostaglandin C2 [cytosol] | several | - | SLC22A10 | -
HMR_6263 | prostaglandin C1 [cytosol] => prostaglandin C1 [extracellular] | several | - | SLC22A10 | -
(reversible) | prostaglandin C1 [extracellular] => prostaglandin C1 [cytosol] | several | - | SLC22A10 | -
HMR_6262 | prostaglandin B2 [cytosol] => prostaglandin B2 [extracellular] | several | - | SLC22A10 | -
(reversible) | prostaglandin B2 [extracellular] => prostaglandin B2 [cytosol] | several | - | SLC22A10 | -
HMR_6261 | prostaglandin B1 [cytosol] => prostaglandin B1 [extracellular] | several | - | SLC22A10 | -
(reversible) | prostaglandin B1 [extracellular] => prostaglandin B1 [cytosol] | several | - | SLC22A10 | -
ATP-Binding Cassette (ABC) Tcdb:3.A.1.208.15 | ATP [cytosol] + glutathionyl-leukotriene C4 [cytosol] + H2O [cytosol] => ADP [cytosol] + glutathionyl-leukotriene C4 [extracellular] + H+ [cytosol] + Pi [cytosol] | several | 2.3.1.86 | ABCC5 | -
HMR_6248 | estrone 3-sulfate [extracellular] => estrone 3-sulfate [cytosol] | several | - | SLCO2B1 | -
HMR_7946 | estrone 3-sulfate [extracellular] + 2 Na+ [extracellular] => estrone 3-sulfate [cytosol] + 2 Na+ [cytosol] | several | - | SLC10A1 or SLC10A2 | -
Estrone-Sulphate Transport by ABCa8 | ATP [cytosol] + estrone 3-sulfate [extracellular] + H2O [cytosol] => ADP [cytosol] + estrone 3-sulfate [cytosol] + H+ [cytosol] + Pi [cytosol] | several | - | ABCA8 | -
HMR_6044 | propanoate [cytosol] + retinoate [extracellular] => propanoate [extracellular] + retinoate [cytosol] | several | - | SLC16A8 or SLC16A6 or SLC16A7 or SLC16A3 or SLC16A1 or SLC16A4 or SLC16A5 | -
HMR_6037 | formate [cytosol] + propanoate [extracellular] => formate [extracellular] + propanoate [cytosol] | several | - | SLC16A8 or SLC16A6 or SLC16A7 or SLC16A3 or SLC16A1 or SLC16A4 or SLC16A5 | -
(reversible) | formate [extracellular] + pyruvate [cytosol] => formate [cytosol] + pyruvate [extracellular] | several | - | SLC16A8 or SLC16A6 or SLC16A7 or SLC16A3 or SLC16A1 or SLC16A4 or SLC16A5 | -
HMR_6529 | chloride [extracellular] + 2 formate [cytosol] => chloride [cytosol] + 2 formate [extracellular] | several | - | SLC26A4 | -
(reversible) | formate [extracellular] + propanoate [cytosol] => formate [cytosol] + propanoate [extracellular] | several | - | SLC16A8 or SLC16A6 or SLC16A7 or SLC16A3 or SLC16A1 or SLC16A4 or SLC16A5 | -
HMR_8670 | 2 chloride [extracellular] + formate [cytosol] => 2 chloride [cytosol] + formate [extracellular] | several | - | SLC26A6 | -
(reversible) | formate [extracellular] + retinoate [cytosol] => formate [cytosol] + retinoate [extracellular] | several | - | SLC16A8 or SLC16A6 or SLC16A7 or SLC16A3 or SLC16A1 or SLC16A4 or SLC16A5 | -
HMR_4944 | formate [cytosol] => formate [mitochondria] | several | - | SLC19A1 | -
(reversible) | formate [mitochondria] => formate [cytosol] | several | - | SLC19A1 | -
HMR_4942 | formate [cytosol] => formate [endoplasmic reticulum] | several | - | SLC19A1 | -
(reversible) | formate [endoplasmic reticulum] => formate [cytosol] | several | - | SLC19A1 | -
(reversible) | formate [cytosol] + L-lactate [extracellular] => formate [extracellular] + L-lactate [cytosol] | several | - | SLC16A8 or SLC16A6 or SLC16A7 or SLC16A3 or SLC16A1 or SLC16A4 or SLC16A5 | -
HMR_6018 | L-lactate [cytosol] + pyruvate [extracellular] => L-lactate [extracellular] + pyruvate [cytosol] | several | - | SLC16A8 or SLC16A6 or SLC16A7 or SLC16A3 or SLC16A1 or SLC16A4 or SLC16A5 | -
HMR_5998 | H+ [extracellular] + L-lactate [extracellular] => H+ [cytosol] + L-lactate [cytosol] | several | - | SLC16A8 or SLC16A6 or SLC16A7 or SLC16A3 or SLC16A1 or SLC16A4 or SLC16A5 | -
HMR_6042 | L-lactate [cytosol] + propanoate [extracellular] => L-lactate [extracellular] + propanoate [cytosol] | several | - | SLC16A8 or SLC16A6 or SLC16A7 or SLC16A3 or SLC16A1 or SLC16A4 or SLC16A5 | -
HMR_8515 | L-lactate [extracellular] + Na+ [extracellular] => L-lactate [cytosol] + Na+ [cytosol] | several | - | SLC5A8 | -
HMR_6049 | L-lactate [cytosol] + retinoate [extracellular] => L-lactate [extracellular] + retinoate [cytosol] | several | - | SLC16A8 or SLC16A6 or SLC16A7 or SLC16A3 or SLC16A1 or SLC16A4 or SLC16A5 | -
(reversible) | L-lactate [extracellular] + pyruvate [cytosol] => L-lactate [cytosol] + pyruvate [extracellular] | several | - | SLC16A8 or SLC16A6 or SLC16A7 or SLC16A3 or SLC16A1 or SLC16A4 or SLC16A5 | -
HMR 9622 | L-lactate [cytosol] + urate [extracellular] => L-lactate [extracellular] + urate [cytosol] | several | - | SLC22A12 | -
(reversible) | L-lactate [extracellular] + propanoate [cytosol] => L-lactate [cytosol] + propanoate [extracellular] | several | - | SLC16A8 or SLC16A6 or SLC16A7 or SLC16A3 or SLC16A1 or SLC16A4 or SLC16A5 | -
HMR_5411 | H+ [cytosol] + L-lactate [cytosol] => H+ [mitochondria] + L-lactate [mitochondria] | several | - | SLC16A1 | -
(reversible) | H+ [mitochondria] + L-lactate [mitochondria] => H+ [cytosol] + L-lactate [cytosol] | several | - | SLC16A1 | -
HMR_3007 | H+ [cytosol] + L-lactate [cytosol] => H+ [peroxisome] + L-lactate [peroxisome] | several | - | SLC16A1 | -
(reversible) | H+ [peroxisome] + L-lactate [peroxisome] => H+ [cytosol] + L-lactate [cytosol] | several | - | SLC16A1 | -
Transport of L-Lactate via Diffusion, Mitochondrial | L-lactate [cytosol] => L-lactate [mitochondria] | several | 2.3.1.21 | AQP9 | -
Propionate Transport by Smct1 | Na+ [extracellular] + propanoate [extracellular] => Na+ [cytosol] + propanoate [cytosol] | several | - | SLC5A8 | -
HMR_6017 | propanoate [cytosol] + pyruvate [extracellular] => propanoate [extracellular] + pyruvate [cytosol] | several | - | SLC16A8 or SLC16A6 or SLC16A7 or SLC16A3 or SLC16A1 or SLC16A4 or SLC16A5 | -
(reversible) | propanoate [extracellular] + pyruvate [cytosol] => propanoate [cytosol] + pyruvate [extracellular] | several | - | SLC16A8 or SLC16A6 or SLC16A7 or SLC16A3 or SLC16A1 or SLC16A4 or SLC16A5 | -
(reversible) | butyrate [extracellular] + propanoate [cytosol] => butyrate [cytosol] + propanoate [extracellular] | several | - | SLC16A8 or SLC16A6 or SLC16A7 or SLC16A3 or SLC16A1 or SLC16A4 or SLC16A5 | -
(reversible) | acetoacetate [extracellular] + butyrate [cytosol] => acetoacetate [cytosol] + butyrate [extracellular] | several | - | SLC16A8 or SLC16A6 or SLC16A7 or SLC16A3 or SLC16A1 or SLC16A4 or SLC16A5 | -
(reversible) | butyrate [extracellular] + formate [cytosol] => butyrate [cytosol] + formate [extracellular] | several | - | SLC16A8 or SLC16A6 or SLC16A7 or SLC16A3 or SLC16A1 or SLC16A4 or SLC16A5 | -
(reversible) | butyrate [cytosol] + L-lactate [extracellular] => butyrate [extracellular] + L-lactate [cytosol] | several | - | SLC16A8 or SLC16A6 or SLC16A7 or SLC16A3 or SLC16A1 or SLC16A4 or SLC16A5 | -
(reversible) | butyrate [extracellular] + retinoate [cytosol] => butyrate [cytosol] + retinoate [extracellular] | several | - | SLC16A8 or SLC16A6 or SLC16A7 or SLC16A3 or SLC16A1 or SLC16A4 or SLC16A5 | -
Butyrate Transport by Smct1 (reversible) | butyrate [cytosol] + Na+ [cytosol] => butyrate [extracellular] + Na+ [extracellular] | several | - | SLC5A8 | -
(arm) | butyrate => pmet_HMR_0155 | extracellular | - | SLC27A6 or FABP3 or SLC27A1 or CD36 or SLC27A3 or FABP2 or FABP1 or FABP7 or FABP5 or SLC27A4 or FABP6 or FABP4 or FABP12 or FABP9 | -
(No1) | pmet_HMR_0155 [extracellular] + 6.342e-06 prot_Q9Y2P4 [extracellular] => butyrate [cytosol] | several | - | SLC27A6 | -
Butyrate Transport via Proton Symport, Reversible (reversible) | butyrate [cytosol] + H+ [cytosol] => butyrate [extracellular] + H+ [extracellular] | several | - | SLC16A1 | -
(reversible) (arm) | butyrate => pmet_HMR_0155_REV | cytosol | - | SLC27A6 or FABP3 or SLC27A1 or CD36 or SLC27A3 or FABP2 or FABP1 or FABP7 or FABP5 or SLC27A4 or FABP6 or FABP4 or FABP12 or FABP9 | -
(reversible) (No1) | 6.342e-06 prot_Q9Y2P4 [extracellular] + pmet_HMR_0155_REV [cytosol] => butyrate [extracellular] | several | - | SLC27A6 | -
(reversible) (No2) | 6.342e-06 prot_P05413 [extracellular] + pmet_HMR_0155_REV [cytosol] => butyrate [extracellular] | several | - | FABP3 | -
(reversible) (No3) | 6.342e-06 prot_Q6PCB7 [extracellular] + pmet_HMR_0155_REV [cytosol] => butyrate [extracellular] | several | - | SLC27A1 | -
(reversible) (No4) | 6.342e-06 prot_P16671 [extracellular] + pmet_HMR_0155_REV [cytosol] => butyrate [extracellular] | several | - | CD36 | -
(reversible) (No5) | 6.342e-06 prot_Q5K4L6 [extracellular] + pmet_HMR_0155_REV [cytosol] => butyrate [extracellular] | several | - | SLC27A3 | -
(reversible) (No6) | 6.342e-06 prot_P12104 [extracellular] + pmet_HMR_0155_REV [cytosol] => butyrate [extracellular] | several | - | FABP2 | -
(reversible) (No7) | 6.342e-06 prot_P07148 [extracellular] + pmet_HMR_0155_REV [cytosol] => butyrate [extracellular] | several | - | FABP1 | -
(reversible) (No8) | 6.342e-06 prot_O15540 [extracellular] + pmet_HMR_0155_REV [cytosol] => butyrate [extracellular] | several | - | FABP7 | -
(reversible) (No9) | 6.342e-06 prot_Q01469 [extracellular] + pmet_HMR_0155_REV [cytosol] => butyrate [extracellular] | several | - | FABP5 | -
(reversible) (No10) | 6.342e-06 prot_Q6P1M0 [extracellular] + pmet_HMR_0155_REV [cytosol] => butyrate [extracellular] | several | - | SLC27A4 | -
(reversible) (No11) | 6.342e-06 prot_P51161 [extracellular] + pmet_HMR_0155_REV [cytosol] => butyrate [extracellular] | several | - | FABP6 | -
(reversible) (No12) | 6.342e-06 prot_P15090 [extracellular] + pmet_HMR_0155_REV [cytosol] => butyrate [extracellular] | several | - | FABP4 | -
(reversible) (No13) | 6.342e-06 prot_A6NFH5 [extracellular] + pmet_HMR_0155_REV [cytosol] => butyrate [extracellular] | several | - | FABP12 | -
(reversible) (No14) | 6.342e-06 prot_Q0Z7S8 [extracellular] + pmet_HMR_0155_REV [cytosol] => butyrate [extracellular] | several | - | FABP9 | -
(No2) | pmet_HMR_0155 [extracellular] + 6.342e-06 prot_P05413 [extracellular] => butyrate [cytosol] | several | - | FABP3 | -
(No3) | 6.342e-06 prot_Q6PCB7 [extracellular] + pmet_HMR_0155 [extracellular] => butyrate [cytosol] | several | - | SLC27A1 | -
(No4) | 6.342e-06 prot_P16671 [extracellular] + pmet_HMR_0155 [extracellular] => butyrate [cytosol] | several | - | CD36 | -
(No5) | 6.342e-06 prot_Q5K4L6 [extracellular] + pmet_HMR_0155 [extracellular] => butyrate [cytosol] | several | - | SLC27A3 | -
(No6) | pmet_HMR_0155 [extracellular] + 6.342e-06 prot_P12104 [extracellular] => butyrate [cytosol] | several | - | FABP2 | -
(No7) | 6.342e-06 prot_P07148 [extracellular] + pmet_HMR_0155 [extracellular] => butyrate [cytosol] | several | - | FABP1 | -
(No8) | pmet_HMR_0155 [extracellular] + 6.342e-06 prot_O15540 [extracellular] => butyrate [cytosol] | several | - | FABP7 | -
(No9) | pmet_HMR_0155 [extracellular] + 6.342e-06 prot_Q01469 [extracellular] => butyrate [cytosol] | several | - | FABP5 | -
(No10) | 6.342e-06 prot_Q6P1M0 [extracellular] + pmet_HMR_0155 [extracellular] => butyrate [cytosol] | several | - | SLC27A4 | -
(No11) | pmet_HMR_0155 [extracellular] + 6.342e-06 prot_P51161 [extracellular] => butyrate [cytosol] | several | - | FABP6 | -
(No12) | pmet_HMR_0155 [extracellular] + 6.342e-06 prot_P15090 [extracellular] => butyrate [cytosol] | several | - | FABP4 | -
(No13) | pmet_HMR_0155 [extracellular] + 6.342e-06 prot_A6NFH5 [extracellular] => butyrate [cytosol] | several | - | FABP12 | -
(No14) | pmet_HMR_0155 [extracellular] + 6.342e-06 prot_Q0Z7S8 [extracellular] => butyrate [cytosol] | several | - | FABP9 | -
(reversible) | propanoate [extracellular] + retinoate [cytosol] => propanoate [cytosol] + retinoate [extracellular] | several | - | SLC16A8 or SLC16A6 or SLC16A7 or SLC16A3 or SLC16A1 or SLC16A4 or SLC16A5 | -
Propionate Transport by Smct1 (reversible) | Na+ [cytosol] + propanoate [cytosol] => Na+ [extracellular] + propanoate [extracellular] | several | - | SLC5A8 | -
Pyruvate Transport by Smct1 | Na+ [extracellular] + pyruvate [extracellular] => Na+ [cytosol] + pyruvate [cytosol] | several | - | SLC5A8 | -
Pyruvate Transport by Smct1 (reversible) | Na+ [cytosol] + pyruvate [cytosol] => Na+ [extracellular] + pyruvate [extracellular] | several | - | SLC5A8 | -
(reversible) | pyruvate [extracellular] + retinoate [cytosol] => pyruvate [cytosol] + retinoate [extracellular] | several | - | SLC16A8 or SLC16A6 or SLC16A7 or SLC16A3 or SLC16A1 or SLC16A4 or SLC16A5 | -
(reversible) | L-lactate [extracellular] + retinoate [cytosol] => L-lactate [cytosol] + retinoate [extracellular] | several | - | SLC16A8 or SLC16A6 or SLC16A7 or SLC16A3 or SLC16A1 or SLC16A4 or SLC16A5 | -
HMR_5446 | ATP [cytosol] + H2O [cytosol] + urate [cytosol] => ADP [cytosol] + Pi [cytosol] + urate [extracellular] | several | - | ABCC4 | -
HMR_9198 | urate [extracellular] => urate [cytosol] | several | - | SLC2A9 | -
ATP-Binding Cassette (ABC) Tcdb:3.A.1.208.7 | ATP [cytosol] + H2O [cytosol] + urate [cytosol] => ADP [cytosol] + H+ [cytosol] + Pi [cytosol] + urate [extracellular] | several | 2.3.1.86 | ABCC4 | -
(reversible) | GSH [mitochondria] + Pi [cytosol] => GSH [cytosol] + Pi [mitochondria] | several | - | SLC25A10 | -
(No2) | 4.6296e-05 prot_P05413 [extracellular] + pmet_HMR_0408 [extracellular] => arachidonate [cytosol] | several | - | FABP3 | -
(No3) | 4.6296e-05 prot_Q6PCB7 [extracellular] + pmet_HMR_0408 [extracellular] => arachidonate [cytosol] | several | - | SLC27A1 | -
(No4) | 4.6296e-05 prot_P16671 [extracellular] + pmet_HMR_0408 [extracellular] => arachidonate [cytosol] | several | - | CD36 | -
(No5) | 4.6296e-05 prot_Q5K4L6 [extracellular] + pmet_HMR_0408 [extracellular] => arachidonate [cytosol] | several | - | SLC27A3 | -
(No6) | 4.6296e-05 prot_P12104 [extracellular] + pmet_HMR_0408 [extracellular] => arachidonate [cytosol] | several | - | FABP2 | -
(No7) | 4.6296e-05 prot_P07148 [extracellular] + pmet_HMR_0408 [extracellular] => arachidonate [cytosol] | several | - | FABP1 | -
(No8) | 4.6296e-05 prot_O15540 [extracellular] + pmet_HMR_0408 [extracellular] => arachidonate [cytosol] | several | - | FABP7 | -
(No9) | 4.6296e-05 prot_Q01469 [extracellular] + pmet_HMR_0408 [extracellular] => arachidonate [cytosol] | several | - | FABP5 | -
(No10) | 4.6296e-05 prot_Q6P1M0 [extracellular] + pmet_HMR_0408 [extracellular] => arachidonate [cytosol] | several | - | SLC27A4 | -
(No11) | 4.6296e-05 prot_P51161 [extracellular] + pmet_HMR_0408 [extracellular] => arachidonate [cytosol] | several | - | FABP6 | -
(No12) | 4.6296e-05 prot_P15090 [extracellular] + pmet_HMR_0408 [extracellular] => arachidonate [cytosol] | several | - | FABP4 | -
(No13) | 4.6296e-05 prot_A6NFH5 [extracellular] + pmet_HMR_0408 [extracellular] => arachidonate [cytosol] | several | - | FABP12 | -
(No14) | 4.6296e-05 prot_Q0Z7S8 [extracellular] + pmet_HMR_0408 [extracellular] => arachidonate [cytosol] | several | - | FABP9 | -
(No1) | bilirubin [extracellular] + Na+ [extracellular] + 0.00055006 prot_P00450 [extracellular] => bilirubin [cytosol] + Na+ [cytosol] | several | - | CP | -
HMR_6526 | 2 chloride [extracellular] + Na+ [extracellular] + NH4+ [extracellular] => 2 chloride [cytosol] + Na+ [cytosol] + NH4+ [cytosol] | several | - | SLC12A2 or SLC12A1 | -
HMR_6527 | chloride [extracellular] + NH4+ [extracellular] => chloride [cytosol] + NH4+ [cytosol] | several | - | SLC12A7 or SLC12A4 or SLC12A6 | -
HMR_8671 | chloride [extracellular] + 2 iodide [cytosol] => chloride [cytosol] + 2 iodide [extracellular] | several | - | SLC26A4 | -
HMR 6989 | iodide [extracellular] + Na+ [extracellular] => iodide [cytosol] + Na+ [cytosol] | several | - | SLC5A5 | -
HMR_7739 | iodide [cytosol] => iodide [extracellular] | several | - | SLC5A8 | -
HMR_8924 | iodide [extracellular] + 2 Na+ [extracellular] => iodide [cytosol] + 2 Na+ [cytosol] | several | - | SLC5A5 | -
HMR_9601 | beta-alanine [extracellular] + chloride [extracellular] + 2 Na+ [extracellular] => beta-alanine [cytosol] + chloride [cytosol] + 2 Na+ [cytosol] | several | - | SLC6A6 or SLC6A9 or SLC6A14 | -
HMR_7736 | ATP [cytosol] + 3 beta-alanine [cytosol] + H2O [cytosol] => ADP [cytosol] + 3 beta-alanine [extracellular] + Pi [cytosol] | several | - | SLC32A1 | -
HMR 9602 | beta-alanine [extracellular] + 2 chloride [extracellular] + 3 Na+ [extracellular] => beta-alanine [cytosol] + 2 chloride [cytosol] + 3 Na+ [cytosol] | several | - | SLC6A12 | -
B-Alanine Secretion via Secretory Vesicle (ATP Driven) | ATP [cytosol] + beta-alanine [cytosol] + H2O [cytosol] => ADP [cytosol] + beta-alanine [extracellular] + H+ [cytosol] + Pi [cytosol] | several | 2.3.1.65 | SLC32A1 | -
Transport of Beta Alanine by Pat1 in Renal And Intestinal Cells | beta-alanine [extracellular] + H+ [extracellular] => beta-alanine [cytosol] + H+ [cytosol] | several | - | SLC36A1 | -
HMR 9620 | chloride [extracellular] + choline [extracellular] + Na+ [extracellular] => chloride [cytosol] + choline [cytosol] + Na+ [cytosol] | several | - | SLC5A7 | -
HMR_4954 | choline [cytosol] => choline [extracellular] | several | - | SLC44A1 or SLC22A2 or SLC44A2 or SLC44A5 or SLC44A3 or SLC22A1 or SLC22A5 or SLC44A4 | -
HMR_7734 | choline [extracellular] + Na+ [extracellular] => choline [cytosol] + Na+ [cytosol] | several | - | SLC5A7 | -
(reversible) | choline [extracellular] => choline [cytosol] | several | - | SLC44A1 or SLC22A2 or SLC44A2 or SLC44A5 or SLC44A3 or SLC22A1 or SLC22A5 or SLC44A4 | -
Chloride Transport via Hydroxide Antiport (2:1) | 2 chloride [extracellular] + H2O [cytosol] => 2 chloride [cytosol] + H2O [extracellular] | several | 2.7.3.2 | SLC26A6 | -
Neurotransmitter:Sodium Symporter (Nss) Tcdb:2.A.22.3.3 | chloride [extracellular] + Na+ [extracellular] + taurine [extracellular] => chloride [cytosol] + Na+ [cytosol] + taurine [cytosol] | several | 2.3.1.86 | SLC6A6 | -
HMR_4986 | taurine [cytosol] => taurine [peroxisome] | several | - | SLC6A6 | -
(reversible) | taurine [peroxisome] => taurine [cytosol] | several | - | SLC6A6 | -
HMR_5452 | Na+ [cytosol] + taurine [cytosol] => Na+ [peroxisome] + taurine [peroxisome] | several | - | SLC6A6 | -
(reversible) | Na+ [peroxisome] + taurine [peroxisome] => Na+ [cytosol] + taurine [cytosol] | several | - | SLC6A6 | -
Betaine Transport by Bgt | betaine [extracellular] + chloride [extracellular] + Na+ [extracellular] => betaine [cytosol] + chloride [cytosol] + Na+ [cytosol] | several | - | SLC6A12 | -
Carnitine Transport by Atb0 | chloride [extracellular] + L-carnitine [extracellular] + 2 Na+ [extracellular] => chloride [cytosol] + L-carnitine [cytosol] + 2 Na+ [cytosol] | several | - | SLC6A14 | -
HMR_8676 | L-carnitine [cytosol] => L-carnitine [extracellular] | several | - | SLC22A4 or SLC22A5 | -
HMR_8677 | L-carnitine [extracellular] + Na+ [extracellular] => L-carnitine [cytosol] + Na+ [cytosol] | several | - | SLC22A16 or SLC22A15 or SLC22A5 | -
HMR_2590 | L-carnitine [cytosol] => L-carnitine [mitochondria] | several | - | SLC25A20 or SLC22A5 | -
Transport of Hexadecenoate (N-C16:1) via Carnitine Antiport, Mitochondrial | L-carnitine [mitochondria] + palmitolate [cytosol] => L-carnitine [cytosol] + palmitolate [mitochondria] | several | 2.7.1.91 | - | -
HMR_3026 | L-carnitine [cytosol] => L-carnitine [peroxisome] | several | - | SLC22A5 | -
(reversible) | L-carnitine [peroxisome] => L-carnitine [cytosol] | several | - | SLC22A5 | -
HMR_2777 | L-carnitine [cytosol] => L-carnitine [endoplasmic reticulum] | several | - | SLC22A5 | -
(reversible) | L-carnitine [endoplasmic reticulum] => L-carnitine [cytosol] | several | - | SLC22A5 | -
L-Carnitine Outward Transport (H+ Antiport) | H+ [extracellular] + L-carnitine [cytosol] => H+ [cytosol] + L-carnitine [extracellular] | several | - | SLC22A4 | -
(reversible) | L-carnitine [extracellular] => L-carnitine [cytosol] | several | - | SLC22A4 or SLC22A5 | -
Transport of Hexadecenoate (N-C16:1) via Carnitine Antiport, Mitochondrial (reversible) | L-carnitine [cytosol] + palmitolate [mitochondria] => L-carnitine [mitochondria] + palmitolate [cytosol] | several | 2.7.1.91 | - | -
(reversible) (arm) | butyryl-CoA [cytosol] + L-carnitine [mitochondria] => pmet_HMR_0158_REV [cytosol] | several | - | ELOVL5 or AGPAT4 or PNPLA3 or TAFAZZIN or LPCAT3 or LPGAT1 or MBOAT7 or ESCO1 or MBOAT2 or EGFR or OXSM or AGPAT3 or SLC33A1 or ELOVL6 or ESCO2 or LPCAT4 or HYAL3 or ELOVL2 | -
(reversible) (No1) | 1.8519e-05 prot_Q9NYP7 [extracellular] + pmet_HMR_0158_REV [cytosol] => butyryl-CoA [mitochondria] + L-carnitine [cytosol] | several | - | ELOVL5 | -
(arm) | butyryl-CoA [mitochondria] + L-carnitine [cytosol] => pmet_HMR_0158 [mitochondria] | several | - | ELOVL5 or AGPAT4 or PNPLA3 or TAFAZZIN or LPCAT3 or LPGAT1 or MBOAT7 or ESCO1 or MBOAT2 or EGFR or OXSM or AGPAT3 or SLC33A1 or ELOVL6 or ESCO2 or LPCAT4 or HYAL3 or ELOVL2 | -
(No1) | 1.8519e-05 prot_Q9NYP7 [extracellular] + pmet_HMR_0158 [mitochondria] => butyryl-CoA [cytosol] + L-carnitine [mitochondria] | several | - | ELOVL5 | -
(No2) | 1.8519e-05 prot_Q9NRZ5 [extracellular] + pmet_HMR_0158 [mitochondria] => butyryl-CoA [cytosol] + L-carnitine [mitochondria] | several | - | AGPAT4 | -
(No3) | 3.1095e-08 prot_Q9NST1 [extracellular] + pmet_HMR_0158 [mitochondria] => butyryl-CoA [cytosol] + L-carnitine [mitochondria] | several | - | PNPLA3 | -
(No4) | pmet_HMR_0158 [mitochondria] + 5.0413e-07 prot_Q16635 [extracellular] => butyryl-CoA [cytosol] + L-carnitine [mitochondria] | several | - | TAFAZZIN | -
(No5) | 0.00038389 prot_Q6P1A2 [extracellular] + pmet_HMR_0158 [mitochondria] => butyryl-CoA [cytosol] + L-carnitine [mitochondria] | several | - | LPCAT3 | -
(No6) | 1.8519e-05 prot_Q92604 [extracellular] + pmet_HMR_0158 [mitochondria] => butyryl-CoA [cytosol] + L-carnitine [mitochondria] | several | - | LPGAT1 | -
(No7) | 1.8519e-05 prot_Q96N66 [extracellular] + pmet_HMR_0158 [mitochondria] => butyryl-CoA [cytosol] + L-carnitine [mitochondria] | several | - | MBOAT7 | -
(No8) | 1.8519e-05 prot_Q5FWF5 [extracellular] + pmet_HMR_0158 [mitochondria] => butyryl-CoA [cytosol] + L-carnitine [mitochondria] | several | - | ESCO1 | -
(No9) | 1.8519e-05 prot_Q6ZWT7 [extracellular] + pmet_HMR_0158 [mitochondria] => butyryl-CoA [cytosol] + L-carnitine [mitochondria] | several | - | MBOAT2 | -
(No10) | 7.0146e-07 prot_P00533 [extracellular] + pmet_HMR_0158 [mitochondria] => butyryl-CoA [cytosol] + L-carnitine [mitochondria] | several | - | EGFR | -
(No11) | 5.0413e-07 prot_Q9NWU1 [extracellular] + pmet_HMR_0158 [mitochondria] => butyryl-CoA [cytosol] + L-carnitine [mitochondria] | several | - | OXSM | -
(No12) | 1.8519e-05 prot_Q9NRZ7 [extracellular] + pmet_HMR_0158 [mitochondria] => butyryl-CoA [cytosol] + L-carnitine [mitochondria] | several | - | AGPAT3 | -
(No13) | pmet_HMR_0158 [mitochondria] + 5.0413e-07 prot_O00400 [extracellular] => butyryl-CoA [cytosol] + L-carnitine [mitochondria] | several | - | SLC33A1 | -
(No14) | 1.8519e-05 prot_Q9H5J4 [extracellular] + pmet_HMR_0158 [mitochondria] => butyryl-CoA [cytosol] + L-carnitine [mitochondria] | several | - | ELOVL6 | -
(No15) | 1.8519e-05 prot_Q56NI9 [extracellular] + pmet_HMR_0158 [mitochondria] => butyryl-CoA [cytosol] + L-carnitine [mitochondria] | several | - | ESCO2 | -
(No16) | 0.00038389 prot_Q643R3 [extracellular] + pmet_HMR_0158 [mitochondria] => butyryl-CoA [cytosol] + L-carnitine [mitochondria] | several | - | LPCAT4 | -
(No17) | 2.0966e-06 prot_O43820 [extracellular] + pmet_HMR_0158 [mitochondria] => butyryl-CoA [cytosol] + L-carnitine [mitochondria] | several | - | HYAL3 | -
(No18) | 1.8519e-05 prot_Q9NXB9 [extracellular] + pmet_HMR_0158 [mitochondria] => butyryl-CoA [cytosol] + L-carnitine [mitochondria] | several | - | ELOVL2 | -
(reversible) (No2) | 1.8519e-05 prot_Q9NRZ5 [extracellular] + pmet_HMR_0158_REV [cytosol] => butyryl-CoA [mitochondria] + L-carnitine [cytosol] | several | - | AGPAT4 | -
(reversible) (No3) | 3.1095e-08 prot_Q9NST1 [extracellular] + pmet_HMR_0158_REV [cytosol] => butyryl-CoA [mitochondria] + L-carnitine [cytosol] | several | - | PNPLA3 | -
(reversible) (No4) | 5.0413e-07 prot_Q16635 [extracellular] + pmet_HMR_0158_REV [cytosol] => butyryl-CoA [mitochondria] + L-carnitine [cytosol] | several | - | TAFAZZIN | -
(reversible) (No5) | 0.00038389 prot_Q6P1A2 [extracellular] + pmet_HMR_0158_REV [cytosol] => butyryl-CoA [mitochondria] + L-carnitine [cytosol] | several | - | LPCAT3 | -
(reversible) (No6) | 1.8519e-05 prot_Q92604 [extracellular] + pmet_HMR_0158_REV [cytosol] => butyryl-CoA [mitochondria] + L-carnitine [cytosol] | several | - | LPGAT1 | -
(reversible) (No7) | 1.8519e-05 prot_Q96N66 [extracellular] + pmet_HMR_0158_REV [cytosol] => butyryl-CoA [mitochondria] + L-carnitine [cytosol] | several | - | MBOAT7 | -
(reversible) (No8) | 1.8519e-05 prot_Q5FWF5 [extracellular] + pmet_HMR_0158_REV [cytosol] => butyryl-CoA [mitochondria] + L-carnitine [cytosol] | several | - | ESCO1 | -
(reversible) (No9) | 1.8519e-05 prot_Q6ZWT7 [extracellular] + pmet_HMR_0158_REV [cytosol] => butyryl-CoA [mitochondria] + L-carnitine [cytosol] | several | - | MBOAT2 | -
(reversible) (No10) | 7.0146e-07 prot_P00533 [extracellular] + pmet_HMR_0158_REV [cytosol] => butyryl-CoA [mitochondria] + L-carnitine [cytosol] | several | - | EGFR | -
(reversible) (No11) | 5.0413e-07 prot_Q9NWU1 [extracellular] + pmet_HMR_0158_REV [cytosol] => butyryl-CoA [mitochondria] + L-carnitine [cytosol] | several | - | OXSM | -
(reversible) (No12) | 1.8519e-05 prot_Q9NRZ7 [extracellular] + pmet_HMR_0158_REV [cytosol] => butyryl-CoA [mitochondria] + L-carnitine [cytosol] | several | - | AGPAT3 | -
(reversible) (No13) | 5.0413e-07 prot_O00400 [extracellular] + pmet_HMR_0158_REV [cytosol] => butyryl-CoA [mitochondria] + L-carnitine [cytosol] | several | - | SLC33A1 | -
(reversible) (No14) | 1.8519e-05 prot_Q9H5J4 [extracellular] + pmet_HMR_0158_REV [cytosol] => butyryl-CoA [mitochondria] + L-carnitine [cytosol] | several | - | ELOVL6 | -
(reversible) (No15) | 1.8519e-05 prot_Q56NI9 [extracellular] + pmet_HMR_0158_REV [cytosol] => butyryl-CoA [mitochondria] + L-carnitine [cytosol] | several | - | ESCO2 | -
(reversible) (No16) | 0.00038389 prot_Q643R3 [extracellular] + pmet_HMR_0158_REV [cytosol] => butyryl-CoA [mitochondria] + L-carnitine [cytosol] | several | - | LPCAT4 | -

Subsystem: Transport reactions